Pathway: Metabolic pathways - Artibeus jamaicensis (Jamaican fruit-eating bat) (part 14 of 14)
KEGG pathway ajm01100
Organism: Artibeus jamaicensis (Jamaican fruit-eating bat) (Eukaryotes > Animals > Mammals > Chiroptera)
Derived from the reference map by orthology, which does not show that the pathway is active here.

## Further reactions
  5alpha-Pregnan-20alpha-ol-3-one <=> 5alpha-Pregnane-3alpha,20alpha-diol. 5alpha-Pregnan-20alpha-ol-3-one + NADPH + H+ <=> 5alpha-Pregnane-3alpha,20alpha-diol + NADP+ (R08960, EC 1.1.1.213). Catalysed by aldo-keto reductase family 1 member C3: 119057712.
  N-Acetyl-D-galactosamine <=> N-Acetyl-alpha-D-galactosamine 1-phosphate. N-Acetyl-D-galactosamine + ATP <=> N-Acetyl-alpha-D-galactosamine 1-phosphate + ADP (R08967, EC 2.7.1.157). Catalysed by N-acetylgalactosamine kinase: GALK2 (119057630).
  Links Long-chain acyl-CoA and CoA. Long-chain acyl-CoA + H2O <=> Long-chain fatty acid + CoA (R09450, EC 3.1.2.2). Catalysed by acyl-coenzyme A thioesterase 1/2/4: 119035528; acyl-coenzyme A thioesterase THEM4: THEM4 (119048123); acyl-coenzyme A thioesterase 7: ACOT7; acyl-coenzyme A thioesterase THEM5: THEM5 (119048125); acyl-coenzyme A thioesterase MBLAC2: MBLAC2 (119059790).
  FADH2 <=> FAD. FAD + NADPH + H+ <=> FADH2 + NADP+ (R09520, EC 1.5.1.30). Catalysed by biliverdin reductase / flavin reductase: BLVRB.
  Phosphatidylinositol-3,4,5-trisphosphate <=> 1-Phosphatidyl-1D-myo-inositol 3,4-bisphosphate. Phosphatidylinositol-3,4,5-trisphosphate + H2O <=> 1-Phosphatidyl-1D-myo-inositol 3,4-bisphosphate + Orthophosphate (R09827, EC 3.1.3.36, 3.1.3.86). Catalysed by inositol polyphosphate 5-phosphatase INPP5B/F: OCRL, INPP5B; phosphatidylinositol-3,4,5-trisphosphate 5-phosphatase 1: INPP5D (119048315); phosphatidylinositol-3,4,5-trisphosphate 5-phosphatase 2: INPPL1 (119042112); inositol polyphosphate 5-phosphatase INPP5E: INPP5E; synaptojanin: SYNJ2, SYNJ1.
  Leukotriene C4 <=> Leukotriene D4. Leukotriene C4 + H2O <=> Leukotriene D4 + L-Glutamate (R09875, EC 3.4.19.14). Catalysed by gamma-glutamyltranspeptidase / glutathione hydrolase / leukotriene-C4 hydrolase: GGT5, GGT1.
  2,3-Epoxymenaquinone <=> Menaquinol. 2,3-Epoxymenaquinone + Gla protein + H2O <=> Menaquinol + Gla protein precursor + CO2 + Oxygen (R09991, EC 4.1.1.90). Catalysed by vitamin K-dependent gamma-carboxylase: GGCX.
  2,3-Epoxymenaquinone <=> Menaquinone. 2,3-Epoxymenaquinone + Dithiothreitol <=> Menaquinone + Oxidized dithiothreitol + H2O (R09992, EC 1.17.4.4). Catalysed by vitamin-K-epoxide reductase (warfarin-sensitive): VKORC1, VKORC1L1.
  Linamarin <=> Acetone cyanohydrin. Linamarin + H2O <=> Acetone cyanohydrin + beta-D-Glucose (R10040, EC 3.2.1.21). Catalysed by beta-glucosidase: 119045894.
  N-Acetylaspartylglutamylglutamate <=> N-Acetylaspartylglutamate. N-Acetylaspartylglutamylglutamate + H2O <=> N-Acetylaspartylglutamate + L-Glutamate (R10688, EC 3.4.17.21). Catalysed by glutamate carboxypeptidase II (folate hydrolase 1): 119044483.
  N-Acetylaspartylglutamate <=> N-Acetyl-L-aspartate. ATP + N-Acetyl-L-aspartate + L-Glutamate <=> ADP + Orthophosphate + N-Acetylaspartylglutamate (R10678, EC 6.3.2.41, 6.3.2.42). Catalysed by beta-citrylglutamate/N-acetylaspartylglutamate synthase: RIMKLB; N-acetylaspartylglutamate/N-acetylaspartylglutamylglutamate synthase: RIMKLA (119052488).
  N-Acetylaspartylglutamate <=> N-Acetyl-L-aspartate. N-Acetylaspartylglutamate + H2O <=> N-Acetyl-L-aspartate + L-Glutamate (R10687, EC 3.4.17.21). Catalysed by glutamate carboxypeptidase II (folate hydrolase 1): 119044483.
  N-Acetylaspartylglutamylglutamate <=> N-Acetylaspartylglutamate. ATP + N-Acetylaspartylglutamate + L-Glutamate <=> ADP + Orthophosphate + N-Acetylaspartylglutamylglutamate (R10693, EC 6.3.2.42). Catalysed by N-acetylaspartylglutamate/N-acetylaspartylglutamylglutamate synthase: RIMKLA.
  Very-long-chain (3R)-3-hydroxyacyl-CoA <=> Very-long-chain 3-oxoacyl-CoA. Very-long-chain (3R)-3-hydroxyacyl-CoA + NADP+ <=> Very-long-chain 3-oxoacyl-CoA + NADPH + H+ (R10826, EC 1.1.1.330). Catalysed by 17beta-estradiol 17-dehydrogenase / very-long-chain 3-oxoacyl-CoA reductase: HSD17B12.
  Very-long-chain (3R)-3-hydroxyacyl-CoA <=> Very-long-chain trans-2,3-dehydroacyl-CoA. Very-long-chain (3R)-3-hydroxyacyl-CoA <=> Very-long-chain trans-2,3-dehydroacyl-CoA + H2O (R10827, EC 4.2.1.134). Catalysed by very-long-chain (3R)-3-hydroxyacyl-CoA dehydratase: HACD2 (119039515), HACD1 (119045200), HACD4 (119055663), HACD3 (119057054).
  1-Phosphatidyl-1D-myo-inositol 3,5-bisphosphate <=> 1-Phosphatidyl-1D-myo-inositol 5-phosphate. 1-Phosphatidyl-1D-myo-inositol 3,5-bisphosphate + H2O <=> 1-Phosphatidyl-1D-myo-inositol 5-phosphate + Orthophosphate (R10928, EC 3.1.3.95). Catalysed by myotubularin: MTM1; myotubularin-related protein 1/2: MTMR1 (119055217), MTMR2 (119062460); myotubularin-related protein 3/4: MTMR3 (119055174), MTMR4 (119062583); myotubularin-related protein 6/7/8: MTMR7 (119036872), MTMR8 (119041767), MTMR6 (119043245); myotubularin-related protein 14: MTMR14 (119041408).
  1-Phosphatidyl-1D-myo-inositol 5-phosphate <=> 1-Phosphatidyl-D-myo-inositol 4,5-bisphosphate. ATP + 1-Phosphatidyl-1D-myo-inositol 5-phosphate <=> ADP + 1-Phosphatidyl-D-myo-inositol 4,5-bisphosphate (R05803, EC 2.7.1.149). Catalysed by 1-phosphatidylinositol-5-phosphate 4-kinase: PIP4K2C (119035668), PIP4K2B (119045786), PIP4K2A (119063915).
  (S)-2-Aminobutanoate <=> 2-Oxobutanoate. (S)-2-Aminobutanoate + 2-Oxoglutarate <=> 2-Oxobutanoate + L-Glutamate (R10991, EC 2.6.1.42). Catalysed by branched-chain amino acid aminotransferase: BCAT2, 119047942, BCAT1.
  (S)-2-Aminobutanoate <=> 2-Oxobutanoate. L-Alanine + 2-Oxobutanoate <=> Pyruvate + (S)-2-Aminobutanoate (R10992, EC 2.6.1.44). Catalysed by alanine-glyoxylate transaminase / (R)-3-amino-2-methylpropionate-pyruvate transaminase: AGXT2.
  (S)-2-Aminobutanoate <=> gamma-L-Glutamyl-L-2-aminobutyrate. ATP + L-Glutamate + (S)-2-Aminobutanoate <=> ADP + Orthophosphate + gamma-L-Glutamyl-L-2-aminobutyrate (R10993, EC 6.3.2.2). Catalysed by glutamate---cysteine ligase catalytic subunit: GCLC; glutamate---cysteine ligase regulatory subunit: GCLM.
  gamma-L-Glutamyl-L-2-aminobutyrate <=> Ophthalmate. ATP + gamma-L-Glutamyl-L-2-aminobutyrate + Glycine <=> ADP + Orthophosphate + Ophthalmate (R10994, EC 6.3.2.3). Catalysed by glutathione synthase: GSS.
  Isomaltose <=> D-Glucose. Isomaltose + H2O <=> alpha-D-Glucose + D-Glucose (R01718, EC 3.2.1.10). Catalysed by sucrase-isomaltase: SI.
  1-Phosphatidyl-1D-myo-inositol 3,5-bisphosphate <=> 1-Phosphatidyl-1D-myo-inositol 3-phosphate. 1-Phosphatidyl-1D-myo-inositol 3,5-bisphosphate + H2O <=> 1-Phosphatidyl-1D-myo-inositol 3-phosphate + Orthophosphate (R12124, EC 3.1.3.-). Catalysed by phosphatidylinositol 3,5-bisphosphate 5-phosphatase: FIG4 (119059405).
  Polyprenol <=> Dolichol. Dolichol + NADP+ <=> Polyprenol + NADPH + H+ (R12299, EC 1.3.1.94). Catalysed by 3-oxo-5-alpha-steroid 4-dehydrogenase 3 / polyprenol reductase: SRD5A3.
  Dolichol <=> Dolichyl phosphate. CTP + Dolichol <=> CDP + Dolichyl phosphate (R01018, EC 2.7.1.108). Catalysed by dolichol kinase: DOLK (119050796).
  Dolichol <=> Dolichal. Dolichol + NADP+ <=> Dolichal + NADPH + H+ (R13403, EC 1.1.1.441). Catalysed by polyprenol dehydrogenase [NAD(P)H]: DHRSX (119045665).
  Dolichal <=> ditrans,polycis-Polyprenal. Dolichal + NADP+ <=> ditrans,polycis-Polyprenal + NADPH + H+ (R13444, EC 1.3.1.94). Catalysed by 3-oxo-5-alpha-steroid 4-dehydrogenase 3 / polyprenol reductase: SRD5A3.
  C22972 <=> C22966 + Hexadecanoic acid. C22972 + H2O <=> C22966 + Hexadecanoic acid (R12687, EC 3.-.-.-). Catalysed by GPI inositol-deacylase: PGAP1.
  C22966 <=> C22967. C22966 + H2O <=> C22967 + Unsaturated fatty acid (R13395, EC 3.1.1.-). Catalysed by post-GPI attachment to proteins factor 3: PGAP3.
  Daidzin <=> Daidzein. Daidzin + H2O <=> Daidzein + beta-D-Glucose (R13051, EC 3.2.1.21). Catalysed by beta-glucosidase: 119045894.
  Sialyl-3-paragloboside <=> IV4GalNAcb-SPG ganglioside. Sialyl-3-paragloboside + UDP-N-acetyl-D-galactosamine <=> IV4GalNAcb-SPG ganglioside + UDP (R13169, EC 2.4.1.165). Catalysed by beta-1,4-N-acetylgalactosaminyltransferase 2: B4GALNT2 (119052633).
  Globo-H <=> Globo-A. Globo-H + UDP-N-acetyl-D-galactosamine <=> Globo-A + UDP (R13171, EC 2.4.1.40). Catalysed by histo-blood group ABO system transferase: ABO.
  Globo-H <=> Globo-B. Globo-H + UDP-D-galactose <=> Globo-B + UDP (R13172, EC 2.4.1.37). Catalysed by histo-blood group ABO system transferase: ABO.
  beta-D-Fructose 2,6-bisphosphate <=> D-Fructose 6-phosphate. ATP + D-Fructose 6-phosphate <=> ADP + beta-D-Fructose 2,6-bisphosphate (R13202, EC 2.7.1.105). Catalysed by 6-phosphofructo-2-kinase: 119058837.
  5alpha-Pregnane-3,20-dione <=> 5alpha-Pregnan-17alpha-ol-3,20-dione. 5alpha-Pregnane-3,20-dione + [Reduced NADPH---hemoprotein reductase] + Oxygen <=> 5alpha-Pregnan-17alpha-ol-3,20-dione + [Oxidized NADPH---hemoprotein reductase] + H2O (R13212, EC 1.14.14.19). Catalysed by steroid 17alpha-monooxygenase / 17alpha-hydroxyprogesterone deacetylase: 119059642.
  (GlcN)1 (Man)3 (EtN)2 (P)2 (protein)1 (Ino-P)1 <=> (GalNAc)1 (GlcN)1 (Man)3 (EtN)2 (P)2 (protein)1 (Ino-P)1. UDP-N-acetyl-D-galactosamine + G13046 <=> UDP + G13350 (R13390). Catalysed by post-GPI attachment to proteins factor 4: PGAP4 (119044866).
  (GalNAc)1 (GlcN)1 (Man)3 (EtN)2 (P)2 (protein)1 (Ino-P)1 <=> (Gal)1 (GalNAc)1 (GlcN)1 (Man)3 (EtN)2 (P)2 (protein)1 (Ino-P)1. UDP-D-galactose + G13350 <=> UDP + G13351 (R13391, EC 2.4.1.62). Catalysed by ganglioside galactosyltransferase: B3GALT4.
  Polyprenol <=> ditrans,polycis-Polyprenal. Polyprenol + NAD+ <=> ditrans,polycis-Polyprenal + NADH + H+ (R13402, EC 1.1.1.441). Catalysed by polyprenol dehydrogenase [NAD(P)H]: DHRSX.
  21-Deoxycortisol <=> 11beta-Hydroxyandrost-4-ene-3,17-dione. 21-Deoxycortisol + [Reduced NADPH---hemoprotein reductase] + Oxygen <=> 11beta-Hydroxyandrost-4-ene-3,17-dione + Acetate + [Oxidized NADPH---hemoprotein reductase] + H2O (R13460, EC 1.14.14.32). Catalysed by steroid 17alpha-monooxygenase / 17alpha-hydroxyprogesterone deacetylase: 119059642.
  Acyl-[acyl-carrier protein] + Malonyl-[acyl-carrier protein] <=> 3-Oxoacyl-[acyl-carrier protein] + CO2 + Acyl-carrier protein (R02768, EC 2.3.1.179). Catalysed by 3-oxoacyl-[acyl-carrier-protein] synthase II: OXSM.

## Other genes on the map
  119049098: cytochrome b-c1 complex subunit Rieske, mitochondrial [K00411; EC 7.1.1.8]
  119049737: cytochrome b-c1 complex subunit Rieske, mitochondrial [K00411; EC 7.1.1.8]
  CYTB (808339): cytochrome b [K00412]
  119054812: cytochrome c1-2, heme protein, mitochondrial [K00413]
  119064722: cytochrome c1, heme protein, mitochondrial isoform X1 [K00413]
  119036682: cytochrome b-c1 complex subunit 1, mitochondrial isoform X1 [K00414]
  119056044: cytochrome b-c1 complex subunit 2, mitochondrial-like [K00415]
  119057504: cytochrome b-c1 complex subunit 2, mitochondrial [K00415]
  119052413: cytochrome b-c1 complex subunit 6, mitochondrial [K00416]
  119037581: cytochrome b-c1 complex subunit 7 [K00417]
  119038585: cytochrome b-c1 complex subunit 7 [K00417]
  119037668: cytochrome b-c1 complex subunit 8 [K00418]
  119038072: cytochrome b-c1 complex subunit 8-like [K00418]
  119055148: cytochrome b-c1 complex subunit 9 [K00419]
  119043944: cytochrome b-c1 complex subunit 10 [K00420]
  SCD5 (119053239): stearoyl-CoA desaturase (Delta-9 desaturase) [K00507; EC 1.14.19.1]
  SCD (119064547): stearoyl-CoA desaturase (Delta-9 desaturase) [K00507; EC 1.14.19.1]
  B3GAT1 (119059614): galactosylgalactosylxylosylprotein 3-beta-glucuronosyltransferase 1 [K00735; EC 2.4.1.135]
  ST6GAL2 (119049381): beta-galactoside alpha-2,6-sialyltransferase (sialyltransferase 2) [K00779; EC 2.4.3.1]
  ATP4A (119044216): H+/K+-exchanging ATPase subunit alpha [K01542; EC 7.2.2.19]
  ATP4B (119034612): H+/K+-exchanging ATPase subunit beta [K01543; EC 7.2.2.19]
  ATP12A (119041295): non-gastric H+/K+-exchanging ATPase [K01544; EC 7.2.2.19]
  GLCE (119056987): heparosan-N-sulfate-glucuronate 5-epimerase [K01793; EC 5.1.3.17]
  ATP8 (808344): ATP synthase F0 subunit 8 [K02125]
  ATP6 (808334): ATP synthase F0 subunit 6 [K02126]
  ATP5PB (119054530): ATP synthase F(0) complex subunit B1, mitochondrial [K02127]
  ATP5MC2 (119043527): ATP synthase F(0) complex subunit C2, mitochondrial [K02128]
  119050909: LOW QUALITY PROTEIN: ATP synthase F(0) complex subunit C2, mitochondrial-like [K02128]
  ATP5MC1 (119052667): ATP synthase F(0) complex subunit C1, mitochondrial isoform X1 [K02128]
  ATP5MC3 (119057209): ATP synthase F(0) complex subunit C3, mitochondrial [K02128]
  ATP5ME (119035535): F-type H+-transporting ATPase subunit e [K02129]
  ATP5MF (128627451): F-type H+-transporting ATPase subunit f [K02130]
  ATP5PF (119056730): ATP synthase-coupling factor 6, mitochondrial [K02131]
  ATP5F1A (119063661): ATP synthase subunit alpha, mitochondrial [K02132]
  119038717: ATP synthase subunit beta, mitochondrial [K02133; EC 7.1.2.2]
  ATP5F1B (119040325): ATP synthase subunit beta, mitochondrial [K02133; EC 7.1.2.2]
  119042966: ATP synthase subunit beta, mitochondrial [K02133; EC 7.1.2.2]
  ATP5F1D (119044111): ATP synthase subunit delta, mitochondrial [K02134]
  119061345: ATP synthase subunit delta, mitochondrial-like [K02134]
  ATP5F1E (119055371): ATP synthase subunit epsilon, mitochondrial [K02135]
  ATP5F1C (119052971): ATP synthase subunit gamma, mitochondrial isoform X1 [K02136]
  119056972: ATP synthase subunit gamma, mitochondrial-like [K02136]
  ATP5PO (119035752): ATP synthase subunit O, mitochondrial [K02137]
  ATP5PD (119065275): ATP synthase subunit d, mitochondrial [K02138]
  119047332: ATP synthase subunit g, mitochondrial-like [K02140]
  119055252: ATP synthase subunit g, mitochondrial-like [K02140]
  119065544: ATP synthase subunit g, mitochondrial-like [K02140]
  ATP6V1H (119043737): LOW QUALITY PROTEIN: V-type proton ATPase subunit H [K02144]
  119056047: probable V-type proton ATPase subunit H [K02144]
  ATP6V1A (119043041): V-type proton ATPase catalytic subunit A [K02145; EC 7.1.2.2]
  119058082: V-type proton ATPase catalytic subunit A [K02145; EC 7.1.2.2]
  119038351: probable V-type proton ATPase subunit d [K02146]
  ATP6V0D2 (119038890): V-type H+-transporting ATPase subunit d [K02146]
  ATP6V0D1 (119061950): V-type proton ATPase subunit d 1 [K02146]
  ATP6V1B1 (119035776): V-type proton ATPase subunit B, kidney isoform [K02147]
  ATP6V1B2 (119054691): V-type proton ATPase subunit B, brain isoform [K02147]
  ATP6V1C1 (119040388): V-type proton ATPase subunit C 1 [K02148]
  119053349: V-type proton ATPase subunit C [K02148]
  ATP6V1C2 (119053944): V-type proton ATPase subunit C 2 isoform X1 [K02148]
  ATP6V1D (119034803): LOW QUALITY PROTEIN: V-type proton ATPase subunit D [K02149]
  119037838: V-type proton ATPase subunit D-like [K02149]
  ATP6V1E1 (119044376): V-type proton ATPase subunit E 1 [K02150]
  119045594: V-type proton ATPase subunit E-like [K02150]
  119049378: V-type proton ATPase subunit E 2-like [K02150]
  ATP6V1E2 (119060918): V-type proton ATPase subunit E 2 isoform X1 [K02150]
  ATP6V1F (119065650): V-type proton ATPase subunit F [K02151]
  ATP6V1G1 (119044906): V-type proton ATPase subunit G 1 [K02152]
  ATP6V1G3 (119053398): V-type proton ATPase subunit G 3 isoform X1 [K02152]
  ATP6V1G2 (119053715): V-type proton ATPase subunit G 2 isoform X1 [K02152]
  ATP6V0E2 (119035868): V-type proton ATPase subunit e 2 [K02153]
  ATP6V0E1 (119036206): V-type proton ATPase subunit e 1 [K02153]
  119039757: V-type proton ATPase subunit a3-like [K02154]
  TCIRG1 (119041918): V-type proton ATPase 116 kDa subunit a3 [K02154]
  ATP6V0A1 (119052127): V-type proton ATPase 116 kDa subunit a1 [K02154]
  ATP6V0A4 (119059563): V-type proton ATPase 116 kDa subunit a [K02154]
  ATP6V0A2 (119060701): V-type proton ATPase 116 kDa subunit a2 [K02154]
  ATP6V0C (119058243): V-type proton ATPase 16 kDa proteolipid subunit [K02155]
  119061974: V-type proton ATPase 16 kDa proteolipid subunit [K02155]
  COX1 (808340): cytochrome c oxidase subunit I [K02256; EC 7.1.1.9]
  119037453: cytochrome c oxidase assembly protein subunit 11 [K02258]
  119059213: cytochrome c oxidase assembly protein subunit 17 [K02260]
  COX2 (808333): cytochrome c oxidase subunit II [K02261]
  COX3 (808342): cytochrome c oxidase subunit III [K02262]
  119047065: cytochrome c oxidase subunit 4 isoform 1, mitochondrial [K02263]
  119047719: cytochrome c oxidase subunit 4 isoform 2, mitochondrial [K02263]
  119046558: cytochrome c oxidase subunit 5A, mitochondrial [K02264]
  119053181: cytochrome c oxidase subunit 5B, mitochondrial-like [K02265]
  119055996: cytochrome c oxidase subunit 5B, mitochondrial [K02265]
  119038030: cytochrome c oxidase subunit 6A2, mitochondrial [K02266]
  119057477: cytochrome c oxidase subunit 6A1, mitochondrial [K02266]
  119044212: cytochrome c oxidase subunit 6B1 [K02267]
  119047669: cytochrome c oxidase subunit 6B1-like [K02267]
  119050774: cytochrome c oxidase subunit 6B1-like [K02267]
  119051314: LOW QUALITY PROTEIN: cytochrome c oxidase subunit 6B1-like [K02267]
  119054176: cytochrome c oxidase subunit 6B2-like [K02267]
  119059934: cytochrome c oxidase subunit 6B2 [K02267]
  119065432: cytochrome c oxidase subunit 6B1-like [K02267]
  128627592: cytochrome c oxidase subunit 6B1-like [K02267]
  119038600: cytochrome c oxidase subunit 6C [K02268]
  119049825: cytochrome c oxidase subunit 7A1, mitochondrial isoform X1 [K02270]
  119050898: cytochrome c oxidase subunit 7A2, mitochondrial [K02270]
  COX7A2L (119061534): cytochrome c oxidase subunit 7A-related protein, mitochondrial [K02270]
  119039407: cytochrome c oxidase subunit 7B, mitochondrial-like [K02271]
  119039459: cytochrome c oxidase subunit 7B, mitochondrial [K02271]
  119046078: cytochrome c oxidase subunit 7B2, mitochondrial-like [K02271]
  119052752: cytochrome c oxidase subunit 7C, mitochondrial [K02272]
  119065249: cytochrome c oxidase subunit 7C, mitochondrial-like [K02272]
  119045463: cytochrome c oxidase subunit 8A, mitochondrial [K02273]
  GNPDA1 (119051068): glucosamine-6-phosphate isomerase 1 isoform X1 [K02564; EC 3.5.99.6]
  GNPDA2 (119053875): glucosamine-6-phosphate isomerase 2 isoform X1 [K02564; EC 3.5.99.6]
  NDST1 (119061395): heparan sulfate N-deacetylase/N-sulfotransferase NDST1 [K02576; EC 3.5.1.-, 2.8.2.8]
  NDST2 (119038070): heparan sulfate N-deacetylase/N-sulfotransferase NDST2 [K02577; EC 3.5.1.-, 2.8.2.8]
  119037689: heparan sulfate N-deacetylase/N-sulfotransferase NDST4 [K02579; EC 3.5.1.-, 2.8.2.8]
  SLC33A1 (119041202): acetyl-coenzyme A transporter 1 [K03372; EC 2.3.1.-]
  ATP6V0B (119052435): V-type proton ATPase 21 kDa proteolipid subunit isoform X1 [K03661]
  ATP6AP1 (119053686): V-type proton ATPase subunit S1 [K03662]
  ST3GAL6 (119056514): N-acetyllactosaminide alpha-2,3-sialyltransferase (sialyltransferase 10) [K03792; EC 2.4.3.6]
  NDUFS4 (119049168): NADH dehydrogenase [ubiquinone] iron-sulfur protein 4, mitochondrial [K03937]
  NDUFS5 (119052496): NADH dehydrogenase [ubiquinone] iron-sulfur protein 5 [K03938]
  NDUFS6 (119043399): NADH dehydrogenase [ubiquinone] iron-sulfur protein 6, mitochondrial [K03939]
  NDUFV3 (119048802): NADH dehydrogenase [ubiquinone] flavoprotein 3, mitochondrial isoform X1 [K03944]
  NDUFA1 (119060097): NADH dehydrogenase [ubiquinone] 1 alpha subcomplex subunit 1 [K03945]
  NDUFA2 (119051031): NADH dehydrogenase [ubiquinone] 1 alpha subcomplex subunit 2 [K03946]
  NDUFA3 (119035990): NADH dehydrogenase [ubiquinone] 1 alpha subcomplex subunit 3 [K03947]
  119058578: NADH dehydrogenase [ubiquinone] 1 alpha subcomplex subunit 3-like [K03947]
  COXFA4L2 (119035650): NADH dehydrogenase [ubiquinone] 1 alpha subcomplex subunit 4-like 2 [K03948]
  COXFA4 (119065356): cytochrome c oxidase subunit NDUFA4 [K03948]
  119047844: NADH dehydrogenase [ubiquinone] 1 alpha subcomplex subunit 5-like [K03949]
  NDUFA5 (119052577): NADH dehydrogenase [ubiquinone] 1 alpha subcomplex subunit 5 [K03949]
  NDUFA6 (119060175): LOW QUALITY PROTEIN: NADH dehydrogenase [ubiquinone] 1 alpha subcomplex subunit 6 [K03950]
  119058701: LOW QUALITY PROTEIN: NADH dehydrogenase [ubiquinone] 1 alpha subcomplex subunit 7-like [K03951]
  NDUFA7 (119059324): NADH dehydrogenase [ubiquinone] 1 alpha subcomplex subunit 7 [K03951]
  NDUFA8 (119046902): NADH dehydrogenase [ubiquinone] 1 alpha subcomplex subunit 8 [K03952]
  119046884: NADH dehydrogenase [ubiquinone] 1 alpha subcomplex subunit 9, mitochondrial-like [K03953]
  NDUFA9 (119054863): NADH dehydrogenase [ubiquinone] 1 alpha subcomplex subunit 9, mitochondrial [K03953]
  NDUFA10 (119061047): NADH dehydrogenase [ubiquinone] 1 alpha subcomplex subunit 10, mitochondrial isoform X1 [K03954]
  NDUFAB1 (119059248): acyl carrier protein, mitochondrial [K03955]
  119062380: acyl carrier protein, mitochondrial-like [K03955]
  NDUFA11 (119063810): NADH dehydrogenase [ubiquinone] 1 alpha subcomplex subunit 11 [K03956]
  NDUFB1 (119037973): NADH dehydrogenase [ubiquinone] 1 beta subcomplex subunit 1 isoform X1 [K03957]
  NDUFB2 (119044477): NADH dehydrogenase [ubiquinone] 1 beta subcomplex subunit 2, mitochondrial isoform X1 [K03958]
  NDUFB3 (119065520): NADH dehydrogenase [ubiquinone] 1 beta subcomplex subunit 3 [K03959]
  NDUFB4 (119045182): NADH dehydrogenase [ubiquinone] 1 beta subcomplex subunit 4 [K03960]
  119054436: NADH dehydrogenase [ubiquinone] 1 beta subcomplex subunit 4-like [K03960]
  NDUFB5 (119043023): NADH dehydrogenase [ubiquinone] 1 beta subcomplex subunit 5, mitochondrial isoform X1 [K03961]
  NDUFB6 (119060007): NADH dehydrogenase [ubiquinone] 1 beta subcomplex subunit 6 isoform X1 [K03962]
  NDUFB7 (119049700): NADH dehydrogenase [ubiquinone] 1 beta subcomplex subunit 7 [K03963]
  NDUFB8 (119059659): NADH dehydrogenase [ubiquinone] 1 beta subcomplex subunit 8, mitochondrial [K03964]
  NDUFB9 (119064637): NADH dehydrogenase [ubiquinone] 1 beta subcomplex subunit 9 [K03965]
  119057225: NADH dehydrogenase [ubiquinone] 1 beta subcomplex subunit 10-B-like [K03966]
  NDUFB10 (119058250): NADH dehydrogenase [ubiquinone] 1 beta subcomplex subunit 10 [K03966]
  NDUFC1 (119034973): NADH dehydrogenase [ubiquinone] 1 subunit C1, mitochondrial [K03967]
  NDUFC2 (119044291): NADH dehydrogenase [ubiquinone] 1 subunit C2 [K03968]
  GPAA1 (119064695): GPI-anchor transamidase subunit GAA1 [K05289]
  PIGK (119040022): GPI-anchor transamidase subunit K [K05290]
  PIGS (119062027): GPI-anchor transamidase subunit S [K05291]
  PIGT (119063305): GPI-anchor transamidase subunit T [K05292]
  PIGU (119063228): GPI-anchor transamidase subunit U [K05293]
  119035254: cytochrome c [K08738]
  119035643: cytochrome c [K08738]
  119045636: cytochrome c [K08738]
  119043189: photosystem II oxygen-evolving enhancer protein 3 [K08901]
  B4GALNT3 (119045231): beta-1,4-N-acetylgalactosaminyltransferase 3 [K09656; EC 2.4.1.244]
  B4GALNT4 (119062225): beta-1,4-N-acetylgalactosaminyltransferase 4 [K09657; EC 2.4.1.244]
  CHST8 (119044666): carbohydrate 4-sulfotransferase 8 [K09672; EC 2.8.2.-]
  CHST9 (119036174): carbohydrate 4-sulfotransferase 9 [K09673; EC 2.8.2.-]
  CHST10 (119046162): carbohydrate 3-sulfotransferase 10 [K09674; EC 2.8.2.-]
  B3GAT2 (119059152): galactosylgalactosylxylosylprotein 3-beta-glucuronosyltransferase 2 [K10157; EC 2.4.1.135]
  FADS1 (119043682): acyl-CoA (8-3)-desaturase (Delta-5 desaturase) [K10224; EC 1.14.19.44]
  NDUFB11 (119060282): NADH dehydrogenase [ubiquinone] 1 beta subcomplex subunit 11, mitochondrial [K11351]
  NDUFA12 (119060482): NADH dehydrogenase [ubiquinone] 1 alpha subcomplex subunit 12 [K11352]
  NDUFA13 (119054709): NADH dehydrogenase [ubiquinone] 1 alpha subcomplex subunit 13 [K11353]
  PDHX (119036462): dihydrolipoamide dehydrogenase-binding protein of pyruvate dehydrogenase complex [K13997]
  PFKFB1 (119055471): 6-phosphofructo-2-kinase/fructose-2, 6-bisphosphatase 1 [K19028; EC 2.7.1.105, 3.1.3.46]
  PFKFB2 (119056828): 6-phosphofructo-2-kinase/fructose-2, 6-bisphosphatase 2 isoform X1 [K19029; EC 2.7.1.105, 3.1.3.46]
  PFKFB4 (119036587): 6-phosphofructo-2-kinase/fructose-2, 6-bisphosphatase 4 isoform X1 [K19030; EC 2.7.1.105, 3.1.3.46]

## Modules complete in this genome
  Steroid hormone biosynthesis, cholesterol => pregnenolone => progesterone (M00107)
  C21-Steroid hormone biosynthesis, progesterone => cortisol/cortisone (M00109)
  C19/C18-Steroid hormone biosynthesis, pregnenolone => androstenedione => estrone (M00110)
  Serine biosynthesis, glycerate-3P => serine (M00020)
  GABA (gamma-Aminobutyrate) shunt (M00027)
  Thyroid hormone biosynthesis, tyrosine => triiodothyronine/thyroxine (M00043)
  C10-C20 isoprenoid biosynthesis, non-plant eukaryotes (M00367)
  Urea cycle (M00029)
  Methionine degradation (M00035)
  Ubiquinone biosynthesis, eukaryotes, 4-hydroxybenzoate + polyprenyl-PP => ubiquinone (M00128)
  Pyrimidine degradation, uracil => beta-alanine, thymine => 3-aminoisobutanoate (M00046)
  De novo purine biosynthesis, PRPP + glutamine => IMP (M00048)
  Adenine ribonucleotide biosynthesis, IMP => ADP,ATP (M00049)
  Guanine ribonucleotide biosynthesis, IMP => GDP,GTP (M00050)
  De novo pyrimidine biosynthesis, glutamine (+ PRPP) => UMP (M00051)
  Pyrimidine ribonucleotide biosynthesis, UMP => UDP/UTP,CDP/CTP (M00052)
  Inositol phosphate metabolism, PI=> PIP2 => Ins(1,4,5)P3 => Ins(1,3,4,5)P4 (M00130)
  Inositol phosphate metabolism, Ins(1,3,4,5)P4 => Ins(1,3,4)P3 => myo-inositol (M00131)
  Inositol phosphate metabolism, Ins(1,3,4)P3 => phytate (M00132)
  Polyamine biosynthesis, arginine => ornithine => putrescine (M00134)
  Lysine degradation, lysine => saccharopine => acetoacetyl-CoA (M00032)
  Deoxyribonucleotide biosynthesis, ADP/GDP/CDP/UDP => dATP/dGTP/dCTP/dUTP (M00053)
  Methionine salvage pathway (M00034)
  Leucine degradation, leucine => acetoacetate + acetyl-CoA (M00036)
  beta-Oxidation, acyl-CoA synthesis (M00086)
  GABA biosynthesis, eukaryotes, putrescine => GABA (M00135)
  GPI-anchor biosynthesis, core oligosaccharide (M00065)
  Lactosylceramide biosynthesis (M00066)
  C1-unit interconversion, eukaryotes (M00141)
  NADH:ubiquinone oxidoreductase, mitochondria (M00142)
  Glycosaminoglycan biosynthesis, linkage tetrasaccharide (M00057)
  Glycosaminoglycan biosynthesis, chondroitin sulfate backbone (M00058)
  Glycosaminoglycan biosynthesis, heparan sulfate backbone (M00059)
  Cysteine biosynthesis, homocysteine + serine => cysteine (M00338)
  Melatonin biosynthesis, animals, tryptophan => serotonin => melatonin (M00037)
  Tryptophan metabolism, tryptophan => kynurenine => 2-aminomuconate (M00038)
  Catecholamine biosynthesis, tyrosine => dopamine => noradrenaline => adrenaline (M00042)
  Histidine degradation, histidine => N-formiminoglutamate => glutamate (M00045)
  Creatine pathway (M00047)
  NADH dehydrogenase (ubiquinone) Fe-S protein/flavoprotein complex, mitochondria (M00143)
  NADH dehydrogenase (ubiquinone) 1 alpha subcomplex (M00146)
  NADH dehydrogenase (ubiquinone) 1 beta subcomplex (M00147)
  Succinate dehydrogenase (ubiquinone) (M00148)
  Citrate cycle, first carbon oxidation, oxaloacetate => 2-oxoglutarate (M00010)
  Citrate cycle, second carbon oxidation, 2-oxoglutarate => oxaloacetate (M00011)
  Glycolysis, core module involving three-carbon compounds (M00002)
  Gluconeogenesis, oxaloacetate => fructose-6P (M00003)
  Pentose phosphate pathway (Pentose phosphate cycle) (M00004)
  PRPP biosynthesis, ribose-5P => PRPP (M00005)
  Pentose phosphate pathway, oxidative phase, glucose-6P => ribulose-5P (M00006)
  Glycolysis (Embden-Meyerhof pathway), glucose => pyruvate (M00001)
  Glutathione biosynthesis, glutamate => glutathione (M00118)
  Fatty acid elongation in endoplasmic reticulum (M00415)
  Pentose phosphate pathway, non-oxidative phase, fructose-6P => ribose-5P (M00007)
  Citrate cycle (TCA cycle, Krebs cycle) (M00009)
  Cholecalciferol biosynthesis (M00103)
  Conjugated bile acid biosynthesis, cholate => taurocholate/glycocholate (M00106)
  Proline biosynthesis, glutamate => proline (M00015)
  Coenzyme A biosynthesis, pantothenate => CoA (M00120)
  C5 isoprenoid biosynthesis, mevalonate pathway (M00095)
  Acylglycerol degradation (M00098)
  Sphingosine biosynthesis (M00099)
  Sphingosine degradation (M00100)
  Cholesterol biosynthesis, FPP => cholesterol (M00101)
  Propanoyl-CoA metabolism, propanoyl-CoA => succinyl-CoA (M00741)
  Cytochrome bc1 complex respiratory unit (M00151)
  Cytochrome bc1 complex (M00152)
  Cytochrome c oxidase (M00154)
  UDP-Glc biosynthesis, Glc => UDP-Glc (M00549)
  Betaine biosynthesis, choline => betaine (M00555)
  Glycine cleavage system (M00621)
  Sulfoglycolipids biosynthesis, ceramide/1-alkyl-2-acylglycerol => sulfatide/seminolipid (M00067)
  Glycosphingolipid biosynthesis, globo-series, LacCer => Gb4Cer (M00068)
  Glycosphingolipid biosynthesis, ganglio series, LacCer => GT3 (M00069)
  Glycosphingolipid biosynthesis, lacto-series, LacCer => Lc4Cer (M00070)
  Glycosphingolipid biosynthesis, neolacto-series, LacCer => nLc4Cer (M00071)
  N-glycosylation by oligosaccharyltransferase (M00072)
  N-glycan precursor trimming (M00073)
  N-glycan biosynthesis, complex type (M00075)
  Chondroitin sulfate degradation (M00077)
  F-type ATPase, eukaryotes (M00158)
  V-type ATPase, eukaryotes (M00160)
  Keratan sulfate degradation (M00079)
  Fatty acid biosynthesis, initiation (M00082)
  Fatty acid biosynthesis, elongation (M00083)
  Pyruvate oxidation, pyruvate => acetyl-CoA (M00307)
  Fatty acid elongation in mitochondria (M00085)
  beta-Oxidation (M00087)
  Triacylglycerol biosynthesis (M00089)
  Phosphatidylcholine (PC) biosynthesis, choline => PC (M00090)
  Phosphatidylcholine (PC) biosynthesis, PE => PC (M00091)
  Phosphatidylethanolamine (PE) biosynthesis, ethanolamine => PE (M00092)
  Ceramide biosynthesis (M00094)
  beta-Oxidation, peroxisome, VLCFA (M00861)
  Fatty acid biosynthesis in mitochondria, animals (M00873)
  Heme biosynthesis, animals and fungi, glycine => heme (M00868)
  Tetrahydrobiopterin biosynthesis, GTP => BH4 (M00842)
  Arginine biosynthesis, ornithine => arginine (M00844)
  Glycogen degradation, glycogen => glucose-6P (M00855)
  Glycogen biosynthesis, glucose-1P => glycogen/starch (M00854)
  Lipoic acid biosynthesis, eukaryotes, octanoyl-ACP => dihydrolipoyl-H (M00882)
  Lipoic acid biosynthesis, animals and bacteria, octanoyl-ACP => dihydrolipoyl-H => dihydrolipoyl-E2 (M00883)
  Molybdenum cofactor biosynthesis, GTP => molybdenum cofactor (M00880)
  UDP-GlcNAc biosynthesis, eukaryotes, Fru-6P => UDP-GlcNAc (M00892)
  O-glycan biosynthesis, mannose type (core M3) (M00872)
  beta-Oxidation, peroxisome, tri/dihydroxycholestanoyl-CoA => choloyl/chenodeoxycholoyl-CoA (M00862)
  Pyrimidine deoxyribonucleotide biosynthesis, UDP => dTTP (M00938)
  Proline degradation, proline => glutamate (M00970)
  Proline metabolism (M00972)
  Guanine ribonucleotide degradation, GMP => Urate (M00959)
  CMP-Neu5Ac/Neu5Gc biosynthesis, animals, UDP-GlcNAc => CMP-Neu5Ac => CMP-Neu5Gc (M00955)
  Betaine metabolism, animals, betaine => glycine (M00974)
  Adenine ribonucleotide degradation, AMP => Urate (M00958)
  NAD biosynthesis, tryptophan => quinolinate => NAD (M00912)
  GDP-L-Fuc biosynthesis, GDP-Man => GDP-L-Fuc (M01016)
  GPI-anchor remodeling (M00983)
  UDP-GlcNAc biosynthesis, GlcNAc => UDP-GlcNAc (M01003)
  GDP-Man biosynthesis, Man => GDP-Man (M01015)
  GDP-L-Fuc biosynthesis, L-Fuc => GDP-L-Fuc (M01001)
  GDP-Man biosynthesis, Fru-6P => GDP-Man (M01000)
  C19-Steroid hormone biosynthesis, pregnenolone => testosterone => dihydrotestosterone (M00976)
